Mycoplasma genitalium G-37 (ModelSEED/ProjectNotebooks): Reactions with no subsystem
Organism: Mycoplasmoides genitalium
92 reactions and 127 genes.

1. Dihydrolipoamide:NAD+ oxidoreductase (rxn01241), EC 1.8.1.4
   Dihydrolipoamide + NAD <=> Lipoamide + NADH + H+  (cytosol)
   Genes: peg_279

2. TECA4S (rxn10197)
   H2O + 30 UDP-N-acetyl-D-galactosamine + 30 UDP-glucose <=> 30 UDP + 30 UMP + tcam  (cytosol)
   Genes: INITIAL

3. Biomass (bio00030)
   40 H2O + 1.87688e-05 Spermidine + 7.93651e-05 Cl- + 0.025 DNA + 3.54761e-06 FAD + 6.96185e-06 S-Adenosyl-L-methionine + 1.12918e-05 Pyridoxal phosphate + 6.29882e-06 GDP + 7.12251e-05 K+ + 7.38771e-06 Riboflavin + 4.96032e-05 Fe2+ + 3.63583e-06 CoA + 3.08642e-05 Putrescine + 7.78089e-06 ACP + 1.57828e-05 PPi + 4.7081e-05 Co2+ + 3.74869e-06 NADP + 6.94444e-05 Ca2+ + 0.000115741 Mg + 6.27038e-06 Tetrahydrofolate + 6.92713e-06 CDP + 0.05 mRNA + 8.02826e-06 AMP + 5.34188e-06 GTP + 8.62664e-06 CMP + 4.19604e-06 NAD + 5.89762e-06 10-Formyltetrahydrofolate + 4.96032e-05 fe3 + 6.07829e-06 5-Methyltetrahydrofolate + 5.78704e-06 CTP + 2.89352e-05 Sulfate + 4.2735e-05 Zn2+ + 4.40917e-05 Cu2+ + 7.67342e-06 GMP + 40 ATP + 5.05051e-05 Mn2+ + 1.87434e-05 tcam + 0.5 Protein => 40 ADP + 40 H+ + 40 Phosphate + Biomass + 7.78089e-06 apo-ACP  (cytosol)
   Genes: BOF

4. NAD kinase (dTTP) (rxn10060), EC 2.7.1.23
   TTP + NAD <=> NADP + dTDP  (cytosol)
   Genes: peg_130

5. Glycerophosphodiester phosphodiesterase (Glycerophosphoglycerol) (rxn08669), EC 3.1.4.46
   H2O + Glycerophosphoglycerol <=> Glycerol-3-phosphate + Glycerol  (cytosol)
   Genes: peg_302 or peg_401

6. glycerol-3-phosphate acyltransferase (C18:0) (rxn08551), EC 2.3.1.15
   Glycerol-3-phosphate + Octadecanoyl-ACP => ACP + 1-octadecanoyl-sn-glycerol 3-phosphate  (cytosol)
   Genes: peg_253 and peg_383

7. 1-octadecanoyl-sn-glycerol 3-phosphate O-acyltransferase (n-C18:0) (rxn08088), EC 2.3.1.51
   Octadecanoyl-ACP + 1-octadecanoyl-sn-glycerol 3-phosphate => ACP + 1,2-dioctadecanoyl-sn-glycerol 3-phosphate  (cytosol)
   Genes: peg_217

8. CDP-diacylglycerol synthetase (n-C18:0) (rxn08311), EC 2.7.7.41
   CTP + 1,2-dioctadecanoyl-sn-glycerol 3-phosphate <=> PPi + CDP-1,2-dioctadecanoylglycerol  (cytosol)
   Genes: peg_450

9. Phosphatidylglycerol synthase (n-C18:0) (rxn09113), EC 2.7.8.5
   Glycerol-3-phosphate + CDP-1,2-dioctadecanoylglycerol <=> CMP + Phosphatidylglycerophosphate dioctadecanoyl  (cytosol)
   Genes: peg_116

10. stearoyl-1-acylglycerol-3-phosphate O-acyltransferase (rxn10213), EC 2.3.1.51
   strcoa + 1-octadecanoyl-sn-glycerol 3-phosphate => 1,2-dioctadecanoyl-sn-glycerol 3-phosphate + CoA  (cytosol)
   Genes: peg_217

11. glycerol-3-phosphate acyltransferase (C16:1) (rxn08550), EC 2.3.1.15
   Hexadecenoyl-ACP + Glycerol-3-phosphate => ACP + 1-hexadec-9-enoyl-sn-glycerol 3-phosphate  (cytosol)
   Genes: peg_253 and peg_383

12. 1-hexadec-7-enoyl-sn-glycerol 3-phosphate O-acyltransferase (n-C16:1) (rxn08087), EC 2.3.1.51
   Hexadecenoyl-ACP + 1-hexadec-9-enoyl-sn-glycerol 3-phosphate => ACP + 1,2-dihexadec-9-enoyl-sn-glycerol 3-phosphate  (cytosol)
   Genes: peg_217

13. CDP-diacylglycerol synthetase (n-C16:1) (rxn08310), EC 2.7.7.41
   CTP + 1,2-dihexadec-9-enoyl-sn-glycerol 3-phosphate <=> PPi + CDP-1,2-dihexadec-9-enoylglycerol  (cytosol)
   Genes: peg_450

14. Phosphatidylglycerol synthase (n-C16:1) (rxn09112), EC 2.7.8.5
   Glycerol-3-phosphate + CDP-1,2-dihexadec-9-enoylglycerol <=> CMP + Phosphatidylglycerophosphate dihexadec-9-enoyl  (cytosol)
   Genes: peg_116

15. glycerol-3-phosphate acyltransferase (C18:1) (rxn08552), EC 2.3.1.15
   Glycerol-3-phosphate + Octadecenoyl-ACP => 1-octadec-11-enoyl-sn-glycerol 3-phosphate + ACP  (cytosol)
   Genes: peg_253 and peg_383

16. 1-octadec-7-enoyl-sn-glycerol 3-phosphate O-acyltransferase (n-C18:1) (rxn08089), EC 2.3.1.51
   1-octadec-11-enoyl-sn-glycerol 3-phosphate + Octadecenoyl-ACP => 1,2-dioctadec-11-enoyl-sn-glycerol 3-phosphate + ACP  (cytosol)
   Genes: peg_217

17. CDP-diacylglycerol synthetase (n-C18:1) (rxn08312), EC 2.7.7.41
   1,2-dioctadec-11-enoyl-sn-glycerol 3-phosphate + CTP <=> PPi + CDP-1,2-dioctadec-11-enoylglycerol  (cytosol)
   Genes: peg_450

18. Phosphatidylglycerol synthase (n-C18:1) (rxn09114), EC 2.7.8.5
   Glycerol-3-phosphate + CDP-1,2-dioctadec-11-enoylglycerol <=> CMP + Phosphatidylglycerophosphate dioctadec-11-enoyl  (cytosol)
   Genes: peg_116

19. glycerol-3-phosphate acyltransferase (C12:0) (rxn08546), EC 2.3.1.15
   Glycerol-3-phosphate + Dodecanoyl-ACP => ACP + 1-dodecanoyl-sn-glycerol 3-phosphate  (cytosol)
   Genes: peg_253 and peg_383

20. 1-tetradecanoyl-sn-glycerol 3-phosphate O-acyltransferase (n-C12:0) (rxn08083), EC 2.3.1.51
   Dodecanoyl-ACP + 1-dodecanoyl-sn-glycerol 3-phosphate => ACP + 1,2-didodecanoyl-sn-glycerol 3-phosphate  (cytosol)
   Genes: peg_217

21. CDP-diacylglycerol synthetase (n-C12:0) (rxn08306), EC 2.7.7.41
   CTP + 1,2-didodecanoyl-sn-glycerol 3-phosphate <=> PPi + CDP-1,2-didodecanoylglycerol  (cytosol)
   Genes: peg_450

22. Phosphatidylglycerol synthase (n-C12:0) (rxn09108), EC 2.7.8.5
   CDP-1,2-didodecanoylglycerol + Glycerol-3-phosphate <=> Phosphatidylglycerophosphate didodecanoyl + CMP  (cytosol)
   Genes: peg_116

23. glycerol-3-phosphate acyltransferase (C14:1) (rxn08548), EC 2.3.1.15
   Glycerol-3-phosphate + Tetradecenoyl-ACP => 1-tetradec-7-enoyl-sn-glycerol 3-phosphate + ACP  (cytosol)
   Genes: peg_253 and peg_383

24. 1-tetradec-7-enoyl-sn-glycerol 3-phosphate O-acyltransferase (n-C14:1) (rxn08085), EC 2.3.1.51
   1-tetradec-7-enoyl-sn-glycerol 3-phosphate + Tetradecenoyl-ACP => ACP + 1,2-ditetradec-7-enoyl-sn-glycerol 3-phosphate  (cytosol)
   Genes: peg_217

25. CDP-diacylglycerol synthetase (n-C14:1) (rxn08308), EC 2.7.7.41
   CTP + 1,2-ditetradec-7-enoyl-sn-glycerol 3-phosphate <=> PPi + CDP-1,2-ditetradec-7-enoylglycerol  (cytosol)
   Genes: peg_450

26. Phosphatidylglycerol synthase (n-C14:1) (rxn09110), EC 2.7.8.5
   Glycerol-3-phosphate + CDP-1,2-ditetradec-7-enoylglycerol <=> CMP + Phosphatidylglycerophosphate ditetradec-7-enoyl  (cytosol)
   Genes: peg_116

27. glycerol-3-phosphate acyltransferase (C14:0) (rxn08547), EC 2.3.1.15
   Glycerol-3-phosphate + Myristoyl-ACP => ACP + 1-tetradecanoyl-sn-glycerol 3-phosphate  (cytosol)
   Genes: peg_253 and peg_383

28. 1-tetradecanoyl-sn-glycerol 3-phosphate O-acyltransferase (n-C14:0) (rxn08084), EC 2.3.1.51
   1-tetradecanoyl-sn-glycerol 3-phosphate + Myristoyl-ACP => ACP + 1,2-ditetradecanoyl-sn-glycerol 3-phosphate  (cytosol)
   Genes: peg_217

29. CDP-diacylglycerol synthetase (n-C14:0) (rxn08307), EC 2.7.7.41
   CTP + 1,2-ditetradecanoyl-sn-glycerol 3-phosphate <=> PPi + CDP-1,2-ditetradecanoylglycerol  (cytosol)
   Genes: peg_450

30. Phosphatidylglycerol synthase (n-C14:0) (rxn09109), EC 2.7.8.5
   Glycerol-3-phosphate + CDP-1,2-ditetradecanoylglycerol <=> CMP + Phosphatidylglycerophosphate ditetradecanoyl  (cytosol)
   Genes: peg_116

31. myristoyl-1-acylglycerol-3-phosphate O-acyltransferase (rxn10212), EC 2.3.1.51
   1-tetradecanoyl-sn-glycerol 3-phosphate + Myristoyl-CoA => 1,2-ditetradecanoyl-sn-glycerol 3-phosphate + CoA  (cytosol)
   Genes: peg_217

32. glycerol-3-phosphate acyltransferase (C16:0) (rxn08549), EC 2.3.1.15
   Glycerol-3-phosphate + Palmitoyl-ACP => ACP + 1-hexadecanoyl-sn-glycerol 3-phosphate  (cytosol)
   Genes: peg_253 and peg_383

33. 1-hexadecanoyl-sn-glycerol 3-phosphate O-acyltransferase (n-C16:0) (rxn08086), EC 2.3.1.51
   1-hexadecanoyl-sn-glycerol 3-phosphate + Palmitoyl-ACP => ACP + 1,2-dihexadecanoyl-sn-glycerol 3-phosphate  (cytosol)
   Genes: peg_217

34. CDP-diacylglycerol synthetase (n-C16:0) (rxn08309), EC 2.7.7.41
   CTP + 1,2-dihexadecanoyl-sn-glycerol 3-phosphate <=> CDP-1,2-dihexadecanoylglycerol + PPi  (cytosol)
   Genes: peg_450

35. Phosphatidylglycerol synthase (n-C16:0) (rxn09111), EC 2.7.8.5
   CDP-1,2-dihexadecanoylglycerol + Glycerol-3-phosphate <=> Phosphatidylglycerophosphate dihexadecanoyl + CMP  (cytosol)
   Genes: peg_116

36. palmitoyl-1-acylglycerol-3-phosphate O-acyltransferase (rxn10211), EC 2.3.1.51
   1-hexadecanoyl-sn-glycerol 3-phosphate + Palmitoyl-CoA => 1,2-dihexadecanoyl-sn-glycerol 3-phosphate + CoA  (cytosol)
   Genes: peg_217

37. isohexadecanoyl-CDPdiacylglycerol:sn-glycerol-3-phosphate 3-phosphatidyltransferase (rxn10264), EC 2.7.8.5
   Glycerol-3-phosphate + CDP-1,2-diisohexadecanoylglycerol <=> CMP + Diisohexadecanoylphosphatidylglycerophosphate  (cytosol)
   Genes: peg_116

38. anteisopentadecanoyl-CDPdiacylglycerol:sn-glycerol-3-phosphate 3-phosphatidyltransferase (rxn10263), EC 2.7.8.5
   CDP-1,2-dianteisopentadecanoylglycerol + Glycerol-3-phosphate <=> Dianteisopentadecanoylphosphatidylglycerophosphate + CMP  (cytosol)
   Genes: peg_116

39. isopentadecanoyl-CDPdiacylglycerol:sn-glycerol-3-phosphate 3-phosphatidyltransferase (rxn10262), EC 2.7.8.5
   Glycerol-3-phosphate + CDP-1,2-diisopentadecanoylglycerol <=> Diisopentadecanoylphosphatidylglycerophosphate + CMP  (cytosol)
   Genes: peg_116

40. isotetradecanoyl-CDPdiacylglycerol:sn-glycerol-3-phosphate 3-phosphatidyltransferase (rxn10261), EC 2.7.8.5
   Glycerol-3-phosphate + CDP-1,2-diisotetradecanoylglycerol <=> Diisotetradecanoylphosphatidylglycerophosphate + CMP  (cytosol)
   Genes: peg_116

41. anteisoheptadecanoyl-CDPdiacylglycerol:sn-glycerol-3-phosphate 3-phosphatidyltransferase (rxn10260), EC 2.7.8.5
   CDP-1,2-dianteisoheptadecanoylglycerol + Glycerol-3-phosphate <=> CMP + Dianteisoheptadecanoylphosphatidylglycerophosphate  (cytosol)
   Genes: peg_116

42. isoheptadecanoyl-CDPdiacylglycerol:sn-glycerol-3-phosphate 3-phosphatidyltransferase (rxn10259), EC 2.7.8.5
   Glycerol-3-phosphate + CDP-1,2-diisoheptadecanoylglycerol <=> Diisoheptadecanoylphosphatidylglycerophosphate + CMP  (cytosol)
   Genes: peg_116

43. isohexadecanoyl-glycerol-3-phosphate O-acyltransferase (rxn10210), EC 2.3.1.15
   fa6coa + Glycerol-3-phosphate => 1-isohexadecanoyl-sn-glycerol 3-phosphate + CoA  (cytosol)
   Genes: peg_253 and peg_383

44. isohexadecanoyl-1-acylglycerol-3-phosphate O-acyltransferase (rxn10219), EC 2.3.1.51
   fa6coa + 1-isohexadecanoyl-sn-glycerol 3-phosphate => CoA + 1,2-diisohexadecanoyl-sn-glycerol 3-phosphate  (cytosol)
   Genes: peg_217

45. isohexadecanoyl-phosphatidate cytidylyltransferase (rxn10225), EC 2.7.7.41
   CTP + 1,2-diisohexadecanoyl-sn-glycerol 3-phosphate <=> PPi + CDP-1,2-diisohexadecanoylglycerol  (cytosol)
   Genes: peg_450

46. myristoyl-glycerol-3-phosphate O-acyltransferase (rxn10203), EC 2.3.1.15
   Glycerol-3-phosphate + Myristoyl-CoA => 1-tetradecanoyl-sn-glycerol 3-phosphate + CoA  (cytosol)
   Genes: peg_253 and peg_383

47. palmitoyl-glycerol-3-phosphate O-acyltransferase (rxn10202), EC 2.3.1.15
   Glycerol-3-phosphate + Palmitoyl-CoA => CoA + 1-hexadecanoyl-sn-glycerol 3-phosphate  (cytosol)
   Genes: peg_253 and peg_383

48. anteisopentadecanoyl-glycerol-3-phosphate O-acyltransferase (rxn10209), EC 2.3.1.15
   Glycerol-3-phosphate + fa4coa => 1-anteisopentadecanoyl-sn-glycerol 3-phosphate + CoA  (cytosol)
   Genes: peg_253 and peg_383

49. anteisopentadecanoyl-1-acylglycerol-3-phosphate O-acyltransferase (rxn10218), EC 2.3.1.51
   fa4coa + 1-anteisopentadecanoyl-sn-glycerol 3-phosphate => 1,2-dianteisopentadecanoyl-sn-glycerol 3-phosphate + CoA  (cytosol)
   Genes: peg_217

50. anteisopentadecanoyl-phosphatidate cytidylyltransferase (rxn10224), EC 2.7.7.41
   CTP + 1,2-dianteisopentadecanoyl-sn-glycerol 3-phosphate <=> CDP-1,2-dianteisopentadecanoylglycerol + PPi  (cytosol)
   Genes: peg_450

51. isopentadecanoyl-glycerol-3-phosphate O-acyltransferase (rxn10208), EC 2.3.1.15
   Glycerol-3-phosphate + fa3coa => 1-isopentadecanoyl-sn-glycerol 3-phosphate + CoA  (cytosol)
   Genes: peg_253 and peg_383

52. isopentadecanoyl-1-acylglycerol-3-phosphate O-acyltransferase (rxn10217), EC 2.3.1.51
   1-isopentadecanoyl-sn-glycerol 3-phosphate + fa3coa => 1,2-diisopentadecanoyl-sn-glycerol 3-phosphate + CoA  (cytosol)
   Genes: peg_217

53. isopentadecanoyl-phosphatidate cytidylyltransferase (rxn10223), EC 2.7.7.41
   CTP + 1,2-diisopentadecanoyl-sn-glycerol 3-phosphate <=> PPi + CDP-1,2-diisopentadecanoylglycerol  (cytosol)
   Genes: peg_450

54. isotetradecanoyl-glycerol-3-phosphate O-acyltransferase (rxn10207), EC 2.3.1.15
   Glycerol-3-phosphate + fa1coa => CoA + 1-isotetradecanoyl-sn-glycerol 3-phosphate  (cytosol)
   Genes: peg_253 and peg_383

55. isotetradecanoyl-1-acylglycerol-3-phosphate O-acyltransferase (rxn10216), EC 2.3.1.51
   1-isotetradecanoyl-sn-glycerol 3-phosphate + fa1coa => CoA + 1,2-diisotetradecanoyl-sn-glycerol 3-phosphate  (cytosol)
   Genes: peg_217

56. isotetradecanoyl-phosphatidate cytidylyltransferase (rxn10222), EC 2.7.7.41
   CTP + 1,2-diisotetradecanoyl-sn-glycerol 3-phosphate <=> PPi + CDP-1,2-diisotetradecanoylglycerol  (cytosol)
   Genes: peg_450

57. anteisoheptadecanoyl-glycerol-3-phosphate O-acyltransferase (rxn10206), EC 2.3.1.15
   Glycerol-3-phosphate + fa12coa => 1-anteisoheptadecanoyl-sn-glycerol 3-phosphate + CoA  (cytosol)
   Genes: peg_253 and peg_383

58. anteisoheptadecanoyl-1-acylglycerol-3-phosphate O-acyltransferase (rxn10215), EC 2.3.1.51
   fa12coa + 1-anteisoheptadecanoyl-sn-glycerol 3-phosphate => CoA + 1,2-dianteisoheptadecanoyl-sn-glycerol 3-phosphate  (cytosol)
   Genes: peg_217

59. anteisoheptadecanoyl-phosphatidate cytidylyltransferase (rxn10221), EC 2.7.7.41
   CTP + 1,2-dianteisoheptadecanoyl-sn-glycerol 3-phosphate <=> CDP-1,2-dianteisoheptadecanoylglycerol + PPi  (cytosol)
   Genes: peg_450

60. isoheptadecanoyl-glycerol-3-phosphate O-acyltransferase (rxn10205), EC 2.3.1.15
   fa11coa + Glycerol-3-phosphate => 1-isoheptadecanoyl-sn-glycerol 3-phosphate + CoA  (cytosol)
   Genes: peg_253 and peg_383

61. isoheptadecanoyl-1-acylglycerol-3-phosphate O-acyltransferase (rxn10214), EC 2.3.1.51
   fa11coa + 1-isoheptadecanoyl-sn-glycerol 3-phosphate => 1,2-diisoheptadecanoyl-sn-glycerol 3-phosphate + CoA  (cytosol)
   Genes: peg_217

62. isoheptadecanoyl-phosphatidate cytidylyltransferase (rxn10220), EC 2.7.7.41
   CTP + 1,2-diisoheptadecanoyl-sn-glycerol 3-phosphate <=> PPi + CDP-1,2-diisoheptadecanoylglycerol  (cytosol)
   Genes: peg_450

63. DNA synthesis (rxn05294)
   0.8807 TTP + 0.6692 dGTP + 0.6684 dCTP + 0.884 dATP <=> 3.1023 PPi + DNA  (cytosol)
   Genes: peg_4 or peg_7 or peg_124 or peg_256 or peg_260 or peg_250 or peg_10 or peg_483 or peg_31 or peg_206 or peg_218 or peg_219 or peg_307 or peg_93 or peg_1 or peg_268 or peg_433 or peg_324 or peg_434 or peg_3 or peg_205

64. mRNA synthesis (rxn05295)
   0.5853 CTP + 0.9496 GTP + 0.7706 ATP + 0.6331 UTP <=> mRNA + 2.9386 PPi  (cytosol)
   Genes: peg_143 and peg_353 and peg_255 and peg_354 and peg_382 and peg_180 and peg_478 and peg_304 and peg_359 and peg_458

65. hydrogen peroxide reductase (thioredoxin) (rxn09296), EC 1.11.1.-
   H2O2 + trdrd => 2 H2O + trdox  (cytosol)
   Genes: peg_126

66. adenylate kinase (Inorganic triphosphate) (rxn10052)
   Triphosphate + AMP + H+ <=> PPi + ADP  (cytosol)
   Genes: peg_174

67. Adenosine 3',5'-bisphosphate 3'(2')-phosphohydrolase (rxn00137), EC 3.1.3.7
   H2O + Adenosine 3-5-bisphosphate => AMP + H+ + Phosphate  (cytosol)
   Genes: GAP

68. D-Glucose-6-phosphate ketol-isomerase (rxn00558), EC 5.3.1.9
   D-glucose-6-phosphate <=> D-fructose-6-phosphate  (cytosol)
   Genes: peg_113

69. aminopeptidase (rxn12640)
   H2O + ala-L-glu-L <=> L-Alanine + L-Glutamate  (cytosol)
   Genes: peg_175 or peg_407 or peg_335

70. Protein synthesis (B. subtilis) (rxn05296)
   0.1073 L-Cysteine + 0.3041 L-Proline + 0.7723 Glycine + 0.1546 L-Histidine + 0.2801 L-Asparagine + 0.4091 L-Serine + 0.5107 L-Isoleucine + 0.6555 L-Leucine + 0.2097 L-Tyrosine + 0.6114 L-Lysine + 0.4928 L-Glutamine + 0.2145 L-Methionine + 0.5051 L-Alanine + 0.4928 L-Glutamate + 0.3526 L-Threonine + 0.3329 L-Phenylalanine + 0.2801 L-Aspartate + 0.5807 L-Valine + 0.3653 L-Arginine + 0.1028 L-Tryptophan <=> Protein  (cytosol)
   Genes: peg_165 or peg_440 or peg_5 or peg_89 or peg_166 or peg_320 or peg_167 or peg_200 or peg_168 or peg_161 or peg_162 or peg_84 or peg_163 or peg_240 or peg_164 or peg_86 or peg_169 or peg_128 or peg_160 or peg_56 or peg_177 or peg_375 or peg_178 or peg_376 or peg_179 or peg_377 or peg_172 or peg_95 or peg_459 or peg_92 or peg_94 or peg_378 or peg_214 or peg_138 or peg_259 or peg_336 or peg_457 or peg_90 or peg_170 or peg_291 or peg_171 or peg_264 or peg_100 or peg_101 or peg_102 or peg_21 or peg_301 or peg_345 or peg_468 or peg_181 or peg_380 or peg_154 or peg_155 or peg_199 or peg_156 or peg_36 or peg_431 or peg_475 or peg_157 or peg_35 or peg_432 or peg_393 or peg_196 or peg_153 or peg_197 or peg_274 or peg_438 or peg_72 or peg_158 or peg_115 or peg_159 or peg_358 or peg_479 or peg_238 or peg_390

71. aminopeptidase (rxn12634)
   H2O + gly-glu-L <=> Glycine + L-Glutamate  (cytosol)
   Genes: peg_175 or peg_407 or peg_335

72. aminopeptidase (rxn12641), EC 3.4.13.18
   H2O + L-alanylglycine <=> L-Alanine + Glycine  (cytosol)
   Genes: peg_175 or peg_407 or peg_335

73. aminopeptidase (rxn12645)
   H2O + gly-asn-L <=> Glycine + L-Asparagine  (cytosol)
   Genes: peg_175 or peg_407 or peg_335

74. aminopeptidase (rxn12646), EC 3.4.13.18
   H2O + Gly-Gln <=> Glycine + L-Glutamine  (cytosol)
   Genes: peg_175 or peg_407 or peg_335

75. Gly-Leu aminopeptidase (rxn12845), EC 3.4.11.2
   H2O + Gly-Leu <=> Glycine + L-Leucine  (cytosol)
   Genes: peg_175 or peg_407 or peg_335

76. Gly-Phe aminopeptidase (rxn12846), EC 3.4.11.2
   H2O + Gly-Phe <=> Glycine + L-Phenylalanine  (cytosol)
   Genes: peg_175 or peg_407 or peg_335

77. Gly-Try aminopeptidase (rxn12847), EC 3.4.11.2
   H2O + Gly-Tyr <=> Glycine + L-Tyrosine  (cytosol)
   Genes: peg_175 or peg_407 or peg_335

78. Gly-Cys aminopeptidase (rxn12844), EC 3.4.11.2
   H2O + Gly-Cys <=> L-Cysteine + Glycine  (cytosol)
   Genes: peg_175 or peg_407 or peg_335

79. aminopeptidase (rxn12637), EC 3.4.13.18
   H2O + gly-asp-L <=> Glycine + L-Aspartate  (cytosol)
   Genes: peg_175 or peg_407 or peg_335

80. aminopeptidase (rxn12635), EC 3.4.13.18
   H2O + Gly-Met <=> L-Methionine + Glycine  (cytosol)
   Genes: peg_175 or peg_407 or peg_335

81. aminopeptidase (rxn12636)
   H2O + H+ + met-L-ala-L <=> L-Methionine + L-Alanine  (cytosol)
   Genes: peg_175 or peg_407 or peg_335

82. aminopeptidase (rxn12642), EC 3.4.13.18
   H2O + Ala-His <=> L-Alanine + L-Histidine  (cytosol)
   Genes: peg_175 or peg_407 or peg_335

83. aminopeptidase (rxn12643), EC 3.4.13.18
   H2O + Ala-Leu <=> L-Alanine + L-Leucine  (cytosol)
   Genes: peg_175 or peg_407 or peg_335

84. aminopeptidase (rxn12644)
   H2O + ala-L-Thr-L <=> L-Alanine + L-Threonine  (cytosol)
   Genes: peg_175 or peg_407 or peg_335

85. aminopeptidase (rxn12639), EC 3.4.13.18
   H2O + Ala-Gln <=> L-Alanine + L-Glutamine  (cytosol)
   Genes: peg_175 or peg_407 or peg_335

86. aminopeptidase (rxn12633), EC 3.4.13.18
   H2O + ala-L-asp-L <=> L-Alanine + L-Aspartate  (cytosol)
   Genes: peg_175 or peg_407 or peg_335

87. thiazole phosphate synthesis (rxn09310)
   L-Cysteine + 1-deoxy-D-xylulose5-phosphate + ATP + L-Tyrosine => H2O + CO2 + PPi + L-Alanine + AMP + 4-Hydroxy-benzylalcohol + 4-Methyl-5--2-phosphoethyl-thiazole  (cytosol)
   Genes: peg_387 and peg_349

88. rxn04133
   H2O + 5-Hydroxyisourate => CO2 + (S)(+)-Allantoin_C4H6N4O3  (cytosol)
   Genes: none (spontaneous)

89. rxn04132
   H2O + 5-Hydroxyisourate => CO2 + (R)-Allantoin  (cytosol)
   Genes: none (spontaneous)

90. rxn00574
   Nitrate + 2 H+ => H2O + Nitrite  (cytosol)
   Genes: none (spontaneous)

91. guanylate kinase (GMP:dATP) (rxn09562)
   GMP + dATP <=> dADP + GDP  (cytosol)
   Genes: peg_109

92. aminopeptidase (rxn12638)
   H2O + gly-pro-L => L-Proline + Glycine + H+  (cytosol)
   Genes: peg_175 or peg_407 or peg_335